Propanoate metabolism in Streptococcus mutans NFSM1
Subsystem of AGORA2 Streptococcus mutans NFSM1, a genome-scale metabolic model of Streptococcus mutans NFSM1, version 2.01. It holds 9 reactions and 15 genes.

1. 2-Hydroxybutyrate:NAD+ Oxidoreductase (2HBO), EC 1.1.1.27
   2-Hydroxybutyrate + NAD+ <=> 2-Oxobutanoate + H+ + NADH  (cytosol)
   Genes: I6L88_RS03870 or SMU68_RS07560
   Rhea 36374; KEGG R01000; MetaNetX MNXR94796

2. 2-Oxobutanoate formate lyase (OBTFL), EC 2.3.1.54
   2-Oxobutanoate + CoA => Formate + Propanoyl-CoA  (cytosol)
   Genes: SMU68_RS05285 or SMU68_RS02245
   MetaNetX MNXR3938

3. Phosphate acetyltransferase (PTA2), EC 2.3.1.8
   phosphate + Propanoyl-CoA => CoA + Propanoyl phosphate  (cytosol)
   Genes: SMU68_RS02690 or pta
   MetaNetX MNXR4501

4. Propionate kinase (PPAKr), EC 2.7.2.1
   ADP + Propanoyl phosphate <=> ATP + Propionate  (cytosol)
   Genes: I6L88_RS00060 or SMU68_RS08405 or SMU68_RS05800
   MetaNetX MNXR4375

5. S 2 Methyl 3 oxopropanoyl CoA pyruvate carboxyltransferase (PYRCT)
   (S)-methylmalonyl-CoA(5-) + Pyruvate <=> Oxaloacetate + Propanoyl-CoA  (cytosol)
   Genes: WP_002270276.1 or SMU68_RS08010
   MetaNetX MNXR84576

6. Malonyl CoA pyruvate carboxytransferase (MALCOAPYRCT)
   Malonyl-CoA + Pyruvate <=> Acetyl-CoA + Oxaloacetate  (cytosol)
   Genes: SMU68_RS08010 or WP_002270276.1
   MetaNetX MNXR14578

7. Acetoacetyl Coenzyme A:Acetate Coa-Transferase (AACOAT), EC 6.2.1.16
   Acetoacetate + ATP + CoA => Acetoacetyl-CoA + AMP + Diphosphate  (cytosol)
   Genes: SMU68_RS04790 and unknown gene
   Rhea 16120; KEGG R01357; MetaNetX MNXR95136

8. ATP:branched-chain-fatty-acid 1-phosphotransferase (BFAPT)
   ATP + H+ + Isobutyrate, 2-Methylpropanoate <=> 2-Methylpropanoyl phosphate + ADP  (cytosol)
   Genes: WP_002264078.1

9. 3-Oxopropanoate:NADP+ oxidoreductase (decarboxylating, CoA-acetylating) (MMSAD5)
   CoA + 3-oxopropanoate + NADP+ <=> H+ + Malonyl-CoA + NADPH  (cytosol)
   Genes: WP_002285174.1 or SMU68_RS06920
   MetaNetX MNXR8994

Genes: I6L88_RS03870, SMU68_RS07560, SMU68_RS04790, WP_002264078.1, SMU68_RS08010, WP_002270276.1, WP_002285174.1, SMU68_RS06920, SMU68_RS05285, SMU68_RS02245, I6L88_RS00060, SMU68_RS08405, SMU68_RS05800, SMU68_RS02690, pta